Starch and sucrose metabolism in Bacteroides sp.
Subsystem of Bacteroides sp. 3_2_5 (cgj-tang/MAMBO_MCMC_run), a genome-scale metabolic model of Bacteroides sp.. It holds 9 reactions and 19 genes.
The model file names no subsystems; reactions are grouped by the subsystem or pathway that their identifiers have in BiGG, VMH, KEGG or MetaCyc, so a group may be only a fragment of its pathway.

1. 1,4-beta-D-Glucan glucohydrolase (BGLA), EC 3.2.1.21
   cellobiose + H2O => 2 D-glucose  (cytosol)
   Genes: 0000000.0.peg.1771 [g158] or 0000000.0.peg.1776 [g159] or 0000000.0.peg.252 [g160] or 0000000.0.peg.3151 [g161] or 0000000.0.peg.346 [g162] or 0000000.0.peg.355 [g163] or 0000000.0.peg.847 [g164]

2. beta-glucosidase (methyl-alpha-D-glucoside) (MADGBG), EC 3.2.1.21
   H2O + alpha-Methyl-D-glucoside <=> D-glucose + methanol  (cytosol)
   Genes: 0000000.0.peg.1771 [g158] or 0000000.0.peg.1776 [g159] or 0000000.0.peg.252 [g160] or 0000000.0.peg.3151 [g161] or 0000000.0.peg.346 [g162] or 0000000.0.peg.355 [g163] or 0000000.0.peg.847 [g164]

3. beta-glucosidase (MBDGBG), EC 3.2.1.21
   H2O + beta-Methylglucoside <=> D-glucose + methanol  (cytosol)
   Genes: 0000000.0.peg.1771 [g158] or 0000000.0.peg.1776 [g159] or 0000000.0.peg.252 [g160] or 0000000.0.peg.3151 [g161] or 0000000.0.peg.346 [g162] or 0000000.0.peg.355 [g163] or 0000000.0.peg.847 [g164]

4. Maltose phosphorylase (MLTP4), EC 2.4.1.8
   Maltose + phosphate <=> beta D-Glucose 1-phosphate + D-glucose  (cytosol)
   Genes: 0000000.0.peg.2036 [g475]

5. alpha,alpha-Trehalose:orthophosphate beta-D-glucosyltransferase (TREGLUDR2), EC 2.4.1.64
   phosphate + Trehalose <=> beta D-Glucose 1-phosphate + D-glucose  (cytosol)
   Genes: 0000000.0.peg.2036 [g475]

6. 1,4-beta-D-Glucan glucohydrolase, reversible (BGLAr), EC 3.2.1.21
   cellobiose + H2O <=> 2 beta D-glucose  (cytosol)
   Genes: 0000000.0.peg.1771 [g158] or 0000000.0.peg.1776 [g159] or 0000000.0.peg.252 [g160] or 0000000.0.peg.3151 [g161] or 0000000.0.peg.3434 [g165] or 0000000.0.peg.346 [g162] or 0000000.0.peg.355 [g163] or (0000000.0.peg.771 [g166] and 0000000.0.peg.772 [g167]) or 0000000.0.peg.847 [g164]

7. Glycogen phosphorylase (GLCP3), EC 2.4.1.1
   Glycogen + H+ + phosphate <=> D-Glucose 1-phosphate + glycogen(n-1)  (cytosol)
   Genes: 0000000.0.peg.3889 [g346]

8. Glucose-1-phosphate cytidylyltransferase (EC 2.7.7.33) (G1PCT)
   CTP + D-Glucose 1-phosphate + H+ <=> CDPglucose + Diphosphate  (cytosol)
   Genes: 0000000.0.peg.2950 [g312]

9. alpha-glucosidase (MALT), EC 3.2.1.20
   H2O + Maltose => 2 D-glucose  (cytosol)
   Genes: 0000000.0.peg.1239 [g449] or 0000000.0.peg.1309 [g450] or 0000000.0.peg.1412 [g451] or 0000000.0.peg.2772 [g452] or 0000000.0.peg.4055 [g453] or 0000000.0.peg.619 [g454]